allOutput (diCenzo-GC/S_meliloti_pSymA_swapping): Fatty acid biosynthesis
Organism: an organism or community that the file does not name
38 reactions and 41 genes.
The model file names no subsystems; reactions are grouped by the subsystem or pathway that their identifiers have in BiGG, VMH, KEGG or MetaCyc, so a group may be only a fragment of its pathway.

reaction | equation | compartment | EC | gene rule | PMID
(3R)-3-Hydroxybutanoyl-[acyl-carrier-protein] hydro-lyase | (R)-3-Hydroxybutanoyl-[acyl-carrier protein] <-> H2O + But-2-enoyl-[acyl-carrier protein] | cytosol | 4.2.1.58 | Annotation_Ak83.CDS.12125 or Annotation_Ak83.CDS.14386 | -
Butyryl-[acyl-carrier protein]:malonyl-CoA | NADH + H+ + But-2-enoyl-[acyl-carrier protein] -> NAD + Butyryl-ACP | cytosol | 1.3.1.9, 2.3.1.86 | Annotation_Ak83.CDS.11422 or Annotation_Ak83.CDS.14384 | -
butyryl-[acyl-carrier protein]:malonyl-[acyl-carrier-protein] | H+ + Malonyl-acyl-carrierprotein- + Butyryl-ACP -> CO2 + ACP + 3-Oxohexanoyl-[acp] | cytosol | 2.3.1.179, 2.3.1.180, 2.3.1.41 | (Annotation_Ak83.CDS.11836 and (Annotation_Ak83.CDS.11757 or Annotation_Ak83.CDS.12721 or Annotation_Ak83.CDS.12722)) or Annotation_Ak83.CDS.14385 | -
(3R)-3-Hydroxyhexanoyl-[acyl-carrier-protein]:NADP+ oxidoreductase | NADP + D-3-Hydroxyhexanoyl-[acp] <-> NADPH + H+ + 3-Oxohexanoyl-[acp] | cytosol | 1.1.1.100, 2.3.1.85, 2.3.1.86 | (Annotation_Ak83.CDS.13874 or Annotation_Ak83.CDS.11242 or Annotation_Ak83.CDS.12414 or Annotation_Ak83.CDS.10032 or Annotation_Ak83.CDS.8649 or Annotation_Ak83.CDS.8534 or Annotation_Ak83.CDS.13406 or Annotation_Ak83.CDS.14431 or Annotation_Ak83.CDS.14502 or Annotation_Ak83.CDS.12595 or Annotation_Ak83.CDS.13175 or Annotation_Ak83.CDS.11755 or Annotation_Ak83.CDS.14097 or Annotation_Ak83.CDS.13410 or Annotation_Ak83.CDS.9908 or Annotation_Ak83.CDS.7754 or Annotation_Ak83.CDS.8517 or Annotation_Ak83.CDS.9444 or Annotation_Ak83.CDS.13379 or Annotation_Ak83.CDS.8649 or Annotation_Ak83.CDS.12419 or Annotation_Ak83.CDS.11350) or (Annotation_Ak83.CDS.730 or Annotation_Ak83.CDS.8436 or Annotation_Ak83.CDS.8281) | -
dodecanoyl-[acyl-carrier-protein]:malonyl-[acyl-carrier-protein] | H+ + Malonyl-acyl-carrierprotein- + Dodecanoyl-ACP <-> CO2 + ACP + 3-oxotetradecanoyl-acp | cytosol | 2.3.1.179, 2.3.1.180, 2.3.1.41 | (Annotation_Ak83.CDS.11836 and (Annotation_Ak83.CDS.11757 or Annotation_Ak83.CDS.12721 or Annotation_Ak83.CDS.12722)) or Annotation_Ak83.CDS.14385 | -
(3R)-3-Hydroxytetradecanoyl-[acyl-carrier-protein]:NADP+ | NADP + HMA <-> NADPH + H+ + 3-oxotetradecanoyl-acp | cytosol | 1.1.1.100, 2.3.1.85, 2.3.1.86 | (Annotation_Ak83.CDS.13874 or Annotation_Ak83.CDS.11242 or Annotation_Ak83.CDS.12414 or Annotation_Ak83.CDS.10032 or Annotation_Ak83.CDS.8649 or Annotation_Ak83.CDS.8534 or Annotation_Ak83.CDS.13406 or Annotation_Ak83.CDS.14431 or Annotation_Ak83.CDS.14502 or Annotation_Ak83.CDS.12595 or Annotation_Ak83.CDS.13175 or Annotation_Ak83.CDS.11755 or Annotation_Ak83.CDS.14097 or Annotation_Ak83.CDS.13410 or Annotation_Ak83.CDS.9908 or Annotation_Ak83.CDS.7754 or Annotation_Ak83.CDS.8517 or Annotation_Ak83.CDS.9444 or Annotation_Ak83.CDS.13379 or Annotation_Ak83.CDS.8649 or Annotation_Ak83.CDS.12419 or Annotation_Ak83.CDS.11350) or (Annotation_Ak83.CDS.730 or Annotation_Ak83.CDS.8436 or Annotation_Ak83.CDS.8281) | -
Acyl-[acyl-carrier-protein]:malonyl-[acyl-carrier-protein] | H+ + Malonyl-acyl-carrierprotein- + Acetyl-ACP <-> CO2 + ACP + Acetoacetyl-ACP | cytosol | 2.3.1.179, 2.3.1.180, 2.3.1.41 | (Annotation_Ak83.CDS.11836 and (Annotation_Ak83.CDS.11757 or Annotation_Ak83.CDS.12721 or Annotation_Ak83.CDS.12722)) or Annotation_Ak83.CDS.14385 | -
(3R)-3-Hydroxybutanoyl-[acyl-carrier protein]:NADP+ oxidoreductase | NADP + (R)-3-Hydroxybutanoyl-[acyl-carrier protein] <-> NADPH + H+ + Acetoacetyl-ACP | cytosol | 1.1.1.100, 2.3.1.85, 2.3.1.86 | (Annotation_Ak83.CDS.13874 or Annotation_Ak83.CDS.11242 or Annotation_Ak83.CDS.12414 or Annotation_Ak83.CDS.10032 or Annotation_Ak83.CDS.8649 or Annotation_Ak83.CDS.8534 or Annotation_Ak83.CDS.13406 or Annotation_Ak83.CDS.14431 or Annotation_Ak83.CDS.14502 or Annotation_Ak83.CDS.12595 or Annotation_Ak83.CDS.13175 or Annotation_Ak83.CDS.11755 or Annotation_Ak83.CDS.14097 or Annotation_Ak83.CDS.13410 or Annotation_Ak83.CDS.9908 or Annotation_Ak83.CDS.7754 or Annotation_Ak83.CDS.8517 or Annotation_Ak83.CDS.9444 or Annotation_Ak83.CDS.13379 or Annotation_Ak83.CDS.8649 or Annotation_Ak83.CDS.12419 or Annotation_Ak83.CDS.11350) or (Annotation_Ak83.CDS.730 or Annotation_Ak83.CDS.8436 or Annotation_Ak83.CDS.8281) | -
acetyl-CoA:[acyl-carrier-protein] S-acetyltransferase | Acetyl-CoA + ACP <-> CoA + Acetyl-ACP | cytosol | 2.3.1.179, 2.3.1.180, 2.3.1.38 | (Annotation_Ak83.CDS.11836 and (Annotation_Ak83.CDS.11757 or Annotation_Ak83.CDS.12721 or Annotation_Ak83.CDS.12722)) or Annotation_Ak83.CDS.14385 | -
malonyl-ACP:[acyl-carrier-protein] transferase | Malonyl-CoA + ACP <-> CoA + Malonyl-acyl-carrierprotein- | cytosol | 2.3.1.39, 2.3.1.85, 2.3.1.86 | Annotation_Ak83.CDS.11754 | -
Octanoyl-[acyl-carrier protein]:malonyl-[acyl-carrier-protein] | H+ + Malonyl-acyl-carrierprotein- + Octanoyl-ACP -> CO2 + ACP + 3-oxodecanoyl-acp | cytosol | 2.3.1.179, 2.3.1.180, 2.3.1.41 | (Annotation_Ak83.CDS.11836 and (Annotation_Ak83.CDS.11757 or Annotation_Ak83.CDS.12721 or Annotation_Ak83.CDS.12722)) or Annotation_Ak83.CDS.14385 | -
(3R)-3-Hydroxydecanoyl-[acyl-carrier-protein]:NADP+ oxidoreductase | NADP + (R)-3-Hydroxydecanoyl-[acyl-carrier protein] <-> NADPH + H+ + 3-oxodecanoyl-acp | cytosol | 1.1.1.100, 2.3.1.85, 2.3.1.86 | (Annotation_Ak83.CDS.13874 or Annotation_Ak83.CDS.11242 or Annotation_Ak83.CDS.12414 or Annotation_Ak83.CDS.10032 or Annotation_Ak83.CDS.8649 or Annotation_Ak83.CDS.8534 or Annotation_Ak83.CDS.13406 or Annotation_Ak83.CDS.14431 or Annotation_Ak83.CDS.14502 or Annotation_Ak83.CDS.12595 or Annotation_Ak83.CDS.13175 or Annotation_Ak83.CDS.11755 or Annotation_Ak83.CDS.14097 or Annotation_Ak83.CDS.13410 or Annotation_Ak83.CDS.9908 or Annotation_Ak83.CDS.7754 or Annotation_Ak83.CDS.8517 or Annotation_Ak83.CDS.9444 or Annotation_Ak83.CDS.13379 or Annotation_Ak83.CDS.8649 or Annotation_Ak83.CDS.12419 or Annotation_Ak83.CDS.11350) or (Annotation_Ak83.CDS.730 or Annotation_Ak83.CDS.8436 or Annotation_Ak83.CDS.8281) | -
Tetradecanoyl-[acyl-carrier protein]:malonyl-[acyl-carrier-protein] | H+ + Myristoyl-ACP + Malonyl-acyl-carrierprotein- -> CO2 + ACP + 3-oxohexadecanoyl-acp | cytosol | 2.3.1.179, 2.3.1.180, 2.3.1.41 | (Annotation_Ak83.CDS.11836 and (Annotation_Ak83.CDS.11757 or Annotation_Ak83.CDS.12721 or Annotation_Ak83.CDS.12722)) or Annotation_Ak83.CDS.14385 | -
(3R)-3-Hydroxypalmitoyl-[acyl-carrier-protein]:NADP+ oxidoreductase | NADP + R-3-hydroxypalmitoyl-acyl-carrierprotein- <-> NADPH + H+ + 3-oxohexadecanoyl-acp | cytosol | 1.1.1.100, 2.3.1.85, 2.3.1.86 | (Annotation_Ak83.CDS.13874 or Annotation_Ak83.CDS.11242 or Annotation_Ak83.CDS.12414 or Annotation_Ak83.CDS.10032 or Annotation_Ak83.CDS.8649 or Annotation_Ak83.CDS.8534 or Annotation_Ak83.CDS.13406 or Annotation_Ak83.CDS.14431 or Annotation_Ak83.CDS.14502 or Annotation_Ak83.CDS.12595 or Annotation_Ak83.CDS.13175 or Annotation_Ak83.CDS.11755 or Annotation_Ak83.CDS.14097 or Annotation_Ak83.CDS.13410 or Annotation_Ak83.CDS.9908 or Annotation_Ak83.CDS.7754 or Annotation_Ak83.CDS.8517 or Annotation_Ak83.CDS.9444 or Annotation_Ak83.CDS.13379 or Annotation_Ak83.CDS.8649 or Annotation_Ak83.CDS.12419 or Annotation_Ak83.CDS.11350) or (Annotation_Ak83.CDS.730 or Annotation_Ak83.CDS.8436 or Annotation_Ak83.CDS.8281) | -
Decanoyl-[acyl-carrier protein]:malonyl-[acyl-carrier-protein] | H+ + Malonyl-acyl-carrierprotein- + Decanoyl-ACP -> CO2 + ACP + 3-oxododecanoyl-acp | cytosol | 2.3.1.179, 2.3.1.180, 2.3.1.41 | (Annotation_Ak83.CDS.11836 and (Annotation_Ak83.CDS.11757 or Annotation_Ak83.CDS.12721 or Annotation_Ak83.CDS.12722)) or Annotation_Ak83.CDS.14385 | -
(3R)-3-Hydroxydodecanoyl-[acyl-carrier-protein]:NADP+ oxidoreductase | NADP + D-3-Hydroxydodecanoyl-[acp] <-> NADPH + H+ + 3-oxododecanoyl-acp | cytosol | 1.1.1.100, 2.3.1.85, 2.3.1.86 | (Annotation_Ak83.CDS.13874 or Annotation_Ak83.CDS.11242 or Annotation_Ak83.CDS.12414 or Annotation_Ak83.CDS.10032 or Annotation_Ak83.CDS.8649 or Annotation_Ak83.CDS.8534 or Annotation_Ak83.CDS.13406 or Annotation_Ak83.CDS.14431 or Annotation_Ak83.CDS.14502 or Annotation_Ak83.CDS.12595 or Annotation_Ak83.CDS.13175 or Annotation_Ak83.CDS.11755 or Annotation_Ak83.CDS.14097 or Annotation_Ak83.CDS.13410 or Annotation_Ak83.CDS.9908 or Annotation_Ak83.CDS.7754 or Annotation_Ak83.CDS.8517 or Annotation_Ak83.CDS.9444 or Annotation_Ak83.CDS.13379 or Annotation_Ak83.CDS.8649 or Annotation_Ak83.CDS.12419 or Annotation_Ak83.CDS.11350) or (Annotation_Ak83.CDS.730 or Annotation_Ak83.CDS.8436 or Annotation_Ak83.CDS.8281) | -
hexanoyl-[acyl-carrier protein]:malonyl-[acyl-carrier-protein] | H+ + Malonyl-acyl-carrierprotein- + Hexanoyl-ACP -> CO2 + ACP + 3-oxooctanoyl-acp | cytosol | 2.3.1.179, 2.3.1.180, 2.3.1.41 | (Annotation_Ak83.CDS.11836 and (Annotation_Ak83.CDS.11757 or Annotation_Ak83.CDS.12721 or Annotation_Ak83.CDS.12722)) or Annotation_Ak83.CDS.14385 | -
(3R)-3-Hydroxyoctanoyl-[acyl-carrier-protein]:NADP+ oxidoreductase | NADP + (R)-3-Hydroxyoctanoyl-[acyl-carrier protein] <-> NADPH + H+ + 3-oxooctanoyl-acp | cytosol | 1.1.1.100, 2.3.1.85, 2.3.1.86 | (Annotation_Ak83.CDS.13874 or Annotation_Ak83.CDS.11242 or Annotation_Ak83.CDS.12414 or Annotation_Ak83.CDS.10032 or Annotation_Ak83.CDS.8649 or Annotation_Ak83.CDS.8534 or Annotation_Ak83.CDS.13406 or Annotation_Ak83.CDS.14431 or Annotation_Ak83.CDS.14502 or Annotation_Ak83.CDS.12595 or Annotation_Ak83.CDS.13175 or Annotation_Ak83.CDS.11755 or Annotation_Ak83.CDS.14097 or Annotation_Ak83.CDS.13410 or Annotation_Ak83.CDS.9908 or Annotation_Ak83.CDS.7754 or Annotation_Ak83.CDS.8517 or Annotation_Ak83.CDS.9444 or Annotation_Ak83.CDS.13379 or Annotation_Ak83.CDS.8649 or Annotation_Ak83.CDS.12419 or Annotation_Ak83.CDS.11350) or (Annotation_Ak83.CDS.730 or Annotation_Ak83.CDS.8436 or Annotation_Ak83.CDS.8281) | -
Butyryl-[acyl-carrier protein]:malonyl-CoA | NADPH + H+ + But-2-enoyl-[acyl-carrier protein] -> NADP + Butyryl-ACP | cytosol | 1.3.1.10 | Annotation_Ak83.CDS.10743 | -
(3R)-3-Hydroxybutanoyl-[acyl-carrier-protein] hydro-lyase | D-3-Hydroxyhexanoyl-[acp] <-> H2O + (2E)-Hexenoyl-[acp] | cytosol | 2.3.1.85, 2.3.1.86, 4.2.1.58 | Annotation_Ak83.CDS.12125 or Annotation_Ak83.CDS.14386 | -
Hexanoyl-[acyl-carrier protein]:malonyl-CoA | NADH + H+ + (2E)-Hexenoyl-[acp] -> NAD + Hexanoyl-ACP | cytosol | 1.3.1.9, 2.3.1.86 | Annotation_Ak83.CDS.11422 or Annotation_Ak83.CDS.14384 | -
Hexanoyl-[acyl-carrier protein]:oxoacyl- and enoyl-reducing and | NADPH + H+ + (2E)-Hexenoyl-[acp] -> NADP + Hexanoyl-ACP | cytosol | 1.3.1.10, 1.3.1.39, 2.3.1.85 | Annotation_Ak83.CDS.10743 | -
(3R)-3-Hydroxybutanoyl-[acyl-carrier-protein] hydro-lyase | D-3-Hydroxydodecanoyl-[acp] <-> H2O + (2E)-Dodecenoyl-[acp] | cytosol | 2.3.1.85, 2.3.1.86, 4.2.1.58 | Annotation_Ak83.CDS.12125 or Annotation_Ak83.CDS.14386 | -
Dodecanoyl-[acyl-carrier protein]:malonyl-CoA | NADH + H+ + (2E)-Dodecenoyl-[acp] -> NAD + Dodecanoyl-ACP | cytosol | 1.3.1.9, 2.3.1.86 | Annotation_Ak83.CDS.11422 or Annotation_Ak83.CDS.14384 | -
Dodecanoyl-[acyl-carrier protein]: malonyl-CoA | NADPH + H+ + (2E)-Dodecenoyl-[acp] -> NADP + Dodecanoyl-ACP | cytosol | 1.3.1.10, 1.3.1.39, 2.3.1.85 | Annotation_Ak83.CDS.10743 | -
(3R)-3-Hydroxypalmitoyl-[acyl-carrier-protein] hydro-lyase | R-3-hydroxypalmitoyl-acyl-carrierprotein- <-> H2O + (2E)-Hexadecenoyl-[acp] | cytosol | 2.3.1.85, 2.3.1.86, 4.2.1.61 | Annotation_Ak83.CDS.14386 or Annotation_Ak83.CDS.12125 | -
Hexadecanoyl-[acyl-carrier protein]:malonyl-CoA | NADH + H+ + (2E)-Hexadecenoyl-[acp] -> NAD + hexadecanoyl-acp | cytosol | 1.3.1.9, 2.3.1.86 | Annotation_Ak83.CDS.11422 or Annotation_Ak83.CDS.14384 | -
Hexadecanoyl-[acyl-carrier protein:malonyl-CoA | NADPH + H+ + (2E)-Hexadecenoyl-[acp] -> NADP + hexadecanoyl-acp | cytosol | 1.3.1.10, 2.3.1.85 | Annotation_Ak83.CDS.10743 | -
(3R)-3-Hydroxybutanoyl-[acyl-carrier-protein] hydro-lyase | (R)-3-Hydroxydecanoyl-[acyl-carrier protein] <-> H2O + (2E)-Decenoyl-[acp] | cytosol | 2.3.1.85, 2.3.1.86, 4.2.1.58 | Annotation_Ak83.CDS.14386 or Annotation_Ak83.CDS.12125 | -
Decanoyl-[acyl-carrier protein]:malonyl-CoA | NADH + H+ + (2E)-Decenoyl-[acp] -> NAD + Decanoyl-ACP | cytosol | 1.3.1.9, 2.3.1.86 | Annotation_Ak83.CDS.11422 or Annotation_Ak83.CDS.14384 | -
Decanoyl-[acyl-carrier protein]:malonyl-CoA | NADPH + H+ + (2E)-Decenoyl-[acp] -> NADP + Decanoyl-ACP | cytosol | 1.3.1.10, 2.3.1.85 | Annotation_Ak83.CDS.10743 | -
(3R)-3-Hydroxybutanoyl-[acyl-carrier-protein] hydro-lyase | (R)-3-Hydroxyoctanoyl-[acyl-carrier protein] <-> H2O + (2E)-Octenoyl-[acp] | cytosol | 2.3.1.85, 2.3.1.86, 4.2.1.58 | Annotation_Ak83.CDS.14386 or Annotation_Ak83.CDS.12125 | -
Octanoyl-[acyl-carrier protein]:malonyl-CoA | NADH + H+ + (2E)-Octenoyl-[acp] -> NAD + Octanoyl-ACP | cytosol | 1.3.1.9, 2.3.1.86 | Annotation_Ak83.CDS.11422 or Annotation_Ak83.CDS.14384 | -
Octanoyl-[acyl-carrier protein]:malonyl-CoA | NADPH + H+ + (2E)-Octenoyl-[acp] -> NADP + Octanoyl-ACP | cytosol | 1.3.1.10, 1.3.1.39, 2.3.1.85 | Annotation_Ak83.CDS.10743 | -
(3R)-3-Hydroxypalmitoyl-[acyl-carrier-protein] hydro-lyase | HMA <-> H2O + (2E)-Tetradecenoyl-[acp] | cytosol | 2.3.1.85, 2.3.1.86, 4.2.1.59 | Annotation_Ak83.CDS.12125 or Annotation_Ak83.CDS.14386 | -
Tetradecanoyl-[acyl-carrier protein]:malonyl-CoA | NADH + H+ + (2E)-Tetradecenoyl-[acp] -> NAD + Myristoyl-ACP | cytosol | 1.3.1.9, 2.3.1.86 | Annotation_Ak83.CDS.11422 or Annotation_Ak83.CDS.14384 | -
Tetradecanoyl-[acyl-carrier protein]:malonyl-CoA | NADP + Myristoyl-ACP <-> NADPH + H+ + (2E)-Tetradecenoyl-[acp] | cytosol | 1.3.1.10, 2.3.1.85 | Annotation_Ak83.CDS.10743 | -
Palmitate:CoA ligase (AMP-forming) | CoA + H+ + ATP + Palmitate -> PPi + AMP + Palmitoyl-CoA | cytosol | 6.2.1.3 | (Annotation_Ak83.CDS.11774 or Annotation_Ak83.CDS.10941 or Annotation_Ak83.CDS.11411 or Annotation_Ak83.CDS.12411) or (Annotation_Ak83.CDS.10657 or Annotation_Ak83.CDS.9022) | -